Naphthalene degradation in Variovorax paradoxus (strain EPS)
Subsystem of Path2Models BMID000000141988, a genome-scale metabolic model of Variovorax paradoxus (strain EPS). It holds 10 reactions and 7 genes.
The model assigns no subsystems; reactions are grouped by the KEGG pathway of their KEGG reaction, so a group may be only a fragment of its pathway. Arrows are two-way because the pipeline did not curate directions.

1. salicylate,NADPH:oxygen oxidoreductase (5-hydroxylating), EC 1.14.13.-
   H2O + NADP(+) + 2,5-dihydroxybenzoate <-> H(+) + salicylate + dioxygen + NADPH  (intracellular)
   Genes: Varpa_4372

2. salicylate,NADH:oxygen oxidoreductase (1-hydroxylating, decarboxylating), EC 1.14.13.1
   2 H(+) + NADH(2-) + salicylate + dioxygen <-> CO(2) + catechol + H2O + NAD(+)  (intracellular)
   Genes: Varpa_0370 or Varpa_1598 or Varpa_3585 or Varpa_5098 or MetaCyc_GHGJ_1611_MONOMER

3. salicylate,NADH:oxygen oxidoreductase (1-hydroxylating,decarboxylating), EC 1.14.13.1
   H(+) + H(+) + NADH(2-) + dioxygen + 3-methylsalicylate <-> 3-methylcatechol + CO(2) + H2O + NAD(+)  (intracellular)
   Genes: Varpa_0370 or Varpa_1598 or Varpa_3585 or Varpa_5098

4. salicylate,NADH:oxygen oxidoreductase (1-hydroxylating,decarboxylating), EC 1.14.13.1
   H(+) + H(+) + NADH(2-) + dioxygen + 4-Hydroxymethylsalicylate <-> 4-Hydroxymethylcatechol + CO(2) + H2O + NAD(+)  (intracellular)
   Genes: Varpa_0370 or Varpa_1598 or Varpa_3585 or Varpa_5098

5. salicylate,NADH:oxygen oxidoreductase (1-hydroxylating,decarboxylating), EC 1.14.13.1
   2 H(+) + NADH(2-) + dioxygen + 4-methylsalicylate <-> CO(2) + H2O + NAD(+) + 4-methylcatechol  (intracellular)
   Genes: Varpa_0370 or Varpa_1598 or Varpa_3585 or Varpa_5098 or MetaCyc_GHGJ_1611_MONOMER

6. R06916, EC 1.14.13.-
   H2O + (1-naphthyl)methanol + NAD(+) <-> H(+) + NADH(2-) + dioxygen + 1-methylnaphthalene  (intracellular)
   Genes: Varpa_4372

7. 1-hydroxymethylnaphthalene:NAD+ oxidoreductase, EC 1.1.1.1
   H(+) + NADH(2-) + 1-naphthaldehyde <-> (1-naphthyl)methanol + NAD(+)  (intracellular)
   Genes: Varpa_1874

8. R06926, EC 1.14.13.-
   H2O + (2-naphthyl)methanol + NAD(+) <-> H(+) + NADH(2-) + dioxygen + 2-methylnaphthalene  (intracellular)
   Genes: Varpa_4372

9. (2-naphthyl)methanol:NAD+ oxidoreductase, EC 1.1.1.1, 1.1.1.90
   H(+) + NADH(2-) + 2-naphthaldehyde <-> (2-naphthyl)methanol + NAD(+)  (intracellular)
   Genes: Varpa_1874

10. R07709, EC 1.14.13.-
   H2O + NAD(+) + 2,5-dihydroxybenzoate <-> H(+) + NADH(2-) + salicylate + dioxygen  (intracellular)
   Genes: Varpa_4372